Purine metabolism - Enterobacter kobei DSM 13645
KEGG pathway ekb00230
Organism: Enterobacter kobei DSM 13645 (Prokaryotes > Bacteria > Enterobacteria > Enterobacter)
Derived from the reference map by orthology, which does not show that the pathway is active here.
Only part of this genome's gene assignments is listed here.
Class: Metabolism > Nucleotide metabolism

De novo purine biosynthesis, PRPP + glutamine => IMP (module M00048, complete in this genome)
1. 5-Phospho-alpha-D-ribose 1-diphosphate + L-Glutamine => 5-Phosphoribosylamine. 5-Phosphoribosylamine + Diphosphate + L-Glutamate <=> L-Glutamine + 5-Phospho-alpha-D-ribose 1-diphosphate + H2O (R01072, EC 2.4.2.14). Catalysed by amidophosphoribosyltransferase: BFV64_15845.
2. 5-Phosphoribosylamine => 5'-Phosphoribosylglycinamide. ATP + 5-Phosphoribosylamine + Glycine <=> ADP + Orthophosphate + 5'-Phosphoribosylglycinamide (R04144, EC 6.3.4.13). Catalysed by phosphoribosylamine---glycine ligase: BFV64_01035.
3. 5'-Phosphoribosylglycinamide => 5'-Phosphoribosyl-N-formylglycinamide. 10-Formyltetrahydrofolate + 5'-Phosphoribosylglycinamide <=> Tetrahydrofolate + 5'-Phosphoribosyl-N-formylglycinamide (R04325, EC 2.1.2.2). Catalysed by phosphoribosylglycinamide formyltransferase 1: BFV64_16405. Alternatively: Formate + ATP + 5'-Phosphoribosylglycinamide <=> ADP + Orthophosphate + 5'-Phosphoribosyl-N-formylglycinamide (R06974, EC 6.3.1.21). Catalysed by phosphoribosylglycinamide formyltransferase 2: BFV64_13675.
4. 5'-Phosphoribosyl-N-formylglycinamide => 2-(Formamido)-N1-(5'-phosphoribosyl)acetamidine. ATP + 5'-Phosphoribosyl-N-formylglycinamide + L-Glutamine + H2O <=> ADP + Orthophosphate + 2-(Formamido)-N1-(5'-phosphoribosyl)acetamidine + L-Glutamate (R04463, EC 6.3.5.3). Catalysed by phosphoribosylformylglycinamidine synthase: BFV64_16770.
5. 2-(Formamido)-N1-(5'-phosphoribosyl)acetamidine => Aminoimidazole ribotide. ATP + 2-(Formamido)-N1-(5'-phosphoribosyl)acetamidine <=> ADP + Orthophosphate + Aminoimidazole ribotide (R04208, EC 6.3.3.1). Catalysed by phosphoribosylformylglycinamidine cyclo-ligase: BFV64_16400.
6. Aminoimidazole ribotide => 5-Carboxyamino-1-(5-phospho-D-ribosyl)imidazole. ATP + Aminoimidazole ribotide + HCO3- <=> ADP + Orthophosphate + 5-Carboxyamino-1-(5-phospho-D-ribosyl)imidazole (R07404, EC 6.3.4.18). Catalysed by 5-(carboxyamino)imidazole ribonucleotide synthase: BFV64_05310.
7. 5-Carboxyamino-1-(5-phospho-D-ribosyl)imidazole <=> 1-(5-Phospho-D-ribosyl)-5-amino-4-imidazolecarboxylate (R07405, EC 5.4.99.18). Catalysed by 5-(carboxyamino)imidazole ribonucleotide mutase: BFV64_05315.
8. 1-(5-Phospho-D-ribosyl)-5-amino-4-imidazolecarboxylate <=> 1-(5'-Phosphoribosyl)-5-amino-4-(N-succinocarboxamide)-imidazole. ATP + 1-(5-Phospho-D-ribosyl)-5-amino-4-imidazolecarboxylate + L-Aspartate <=> ADP + Orthophosphate + 1-(5'-Phosphoribosyl)-5-amino-4-(N-succinocarboxamide)-imidazole (R04591, EC 6.3.2.6). Catalysed by phosphoribosylaminoimidazole-succinocarboxamide synthase: BFV64_16320.
9. 1-(5'-Phosphoribosyl)-5-amino-4-(N-succinocarboxamide)-imidazole <=> 1-(5'-Phosphoribosyl)-5-amino-4-imidazolecarboxamide. 1-(5'-Phosphoribosyl)-5-amino-4-(N-succinocarboxamide)-imidazole <=> Fumarate + 1-(5'-Phosphoribosyl)-5-amino-4-imidazolecarboxamide (R04559, EC 4.3.2.2). Catalysed by adenylosuccinate lyase: BFV64_08885.
10. 1-(5'-Phosphoribosyl)-5-amino-4-imidazolecarboxamide => 1-(5'-Phosphoribosyl)-5-formamido-4-imidazolecarboxamide. 10-Formyltetrahydrofolate + 1-(5'-Phosphoribosyl)-5-amino-4-imidazolecarboxamide <=> Tetrahydrofolate + 1-(5'-Phosphoribosyl)-5-formamido-4-imidazolecarboxamide (R04560, EC 2.1.2.3). Catalysed by phosphoribosylaminoimidazolecarboxamide formyltransferase / IMP cyclohydrolase: BFV64_01040.
11. 1-(5'-Phosphoribosyl)-5-formamido-4-imidazolecarboxamide <=> IMP. IMP + H2O <=> 1-(5'-Phosphoribosyl)-5-formamido-4-imidazolecarboxamide (R01127, EC 3.5.4.10). Catalysed by phosphoribosylaminoimidazolecarboxamide formyltransferase / IMP cyclohydrolase: BFV64_01040.

Guanine ribonucleotide biosynthesis, IMP => GDP,GTP (module M00050, complete in this genome)
1. IMP => Xanthosine 5'-phosphate. IMP + NAD+ + H2O <=> Xanthosine 5'-phosphate + NADH + H+ (R01130, EC 1.1.1.205). Catalysed by IMP dehydrogenase: BFV64_16530.
2. Xanthosine 5'-phosphate => GMP. ATP + Xanthosine 5'-phosphate + Ammonia <=> AMP + Diphosphate + GMP (R01230, EC 6.3.5.2). Catalysed by GMP synthase (glutamine-hydrolysing): BFV64_16525. Alternatively: ATP + Xanthosine 5'-phosphate + L-Glutamine + H2O <=> AMP + Diphosphate + GMP + L-Glutamate (R01231, EC 6.3.5.2). Catalysed by GMP synthase (glutamine-hydrolysing): BFV64_16525.
3. GMP <=> GDP. ATP + GMP <=> ADP + GDP (R00332, EC 2.7.4.8). Catalysed by guanylate kinase: BFV64_00390.
4. GDP <=> GTP. ATP + GDP <=> ADP + GTP (R00330, EC 2.7.4.6). Catalysed by nucleoside-diphosphate kinase: BFV64_16600.

Adenine ribonucleotide biosynthesis, IMP => ADP,ATP (module M00049, complete in this genome)
1. IMP => N6-(1,2-Dicarboxyethyl)-AMP. GTP + IMP + L-Aspartate <=> GDP + Orthophosphate + N6-(1,2-Dicarboxyethyl)-AMP (R01135, EC 6.3.4.4). Catalysed by adenylosuccinate synthase: BFV64_01760.
2. N6-(1,2-Dicarboxyethyl)-AMP => AMP. N6-(1,2-Dicarboxyethyl)-AMP <=> Fumarate + AMP (R01083, EC 4.3.2.2). Catalysed by adenylosuccinate lyase: BFV64_08885.
3. AMP <=> ADP. ATP + AMP <=> 2 ADP (R00127, EC 2.7.4.3). Catalysed by adenylate kinase: BFV64_05205.
4. ADP <=> ATP. ATP + NDP <=> ADP + Nucleoside triphosphate (R00331, EC 2.7.4.6). Catalysed by nucleoside-diphosphate kinase: BFV64_16600.

Deoxyribonucleotide biosynthesis, ADP/GDP/CDP/UDP => dATP/dGTP/dCTP/dUTP (module M00053, complete in this genome)
1. ADP => dADP. dADP + Thioredoxin disulfide + H2O <=> Thioredoxin + ADP (R02017, EC 1.17.4.1). Catalysed by ribonucleoside-diphosphate reductase alpha chain: BFV64_15505, BFV64_18095; ribonucleoside-diphosphate reductase beta chain: BFV64_15510, BFV64_18100.
2. dADP <=> dATP. ATP + dADP <=> ADP + dATP (R01137, EC 2.7.4.6). Catalysed by nucleoside-diphosphate kinase: BFV64_16600.
3. New starting compound: GDP => dGDP. dGDP + Thioredoxin disulfide + H2O <=> GDP + Thioredoxin (R02019, EC 1.17.4.1). Catalysed by ribonucleoside-diphosphate reductase alpha chain: BFV64_15505, BFV64_18095; ribonucleoside-diphosphate reductase beta chain: BFV64_15510, BFV64_18100.
4. dGDP <=> dGTP. ATP + dGDP <=> ADP + dGTP (R01857, EC 2.7.4.6). Catalysed by nucleoside-diphosphate kinase: BFV64_16600.
5. New starting compound: CDP => dCDP. dCDP + Thioredoxin disulfide + H2O <=> Thioredoxin + CDP (R02024, EC 1.17.4.1). Catalysed by ribonucleoside-diphosphate reductase alpha chain: BFV64_15505, BFV64_18095; ribonucleoside-diphosphate reductase beta chain: BFV64_15510, BFV64_18100.
6. dCDP => dCTP. ATP + dCDP <=> ADP + dCTP (R02326, EC 2.7.4.6). Catalysed by nucleoside-diphosphate kinase: BFV64_16600.
7. New starting compound: UDP => dUDP. dUDP + Thioredoxin disulfide + H2O <=> Thioredoxin + UDP (R02018, EC 1.17.4.1). Catalysed by ribonucleoside-diphosphate reductase alpha chain: BFV64_15505, BFV64_18095; ribonucleoside-diphosphate reductase beta chain: BFV64_15510, BFV64_18100.
8. dUDP => dUTP. ATP + dUDP <=> ADP + dUTP (R02331, EC 2.7.4.6). Catalysed by nucleoside-diphosphate kinase: BFV64_16600.

Purine degradation, xanthine => urea (module M00546, partly present)
1. Xanthine => Urate. Reaction R02103 or R02107.
2. Urate => 5-Hydroxyisourate. Urate + NADH + H+ + Oxygen <=> 5-Hydroxyisourate + NAD+ + H2O (R09514, EC 1.14.13.113). Catalysed by FAD-dependent urate hydroxylase: BFV64_07975.
3. 5-Hydroxyisourate => 5-Hydroxy-2-oxo-4-ureido-2,5-dihydro-1H-imidazole-5-carboxylate. 5-Hydroxyisourate + H2O <=> 5-Hydroxy-2-oxo-4-ureido-2,5-dihydro-1H-imidazole-5-carboxylate (R06601, EC 3.5.2.17). Catalysed by 5-hydroxyisourate hydrolase: BFV64_00295, BFV64_07985.
4. 5-Hydroxy-2-oxo-4-ureido-2,5-dihydro-1H-imidazole-5-carboxylate => (S)-Allantoin. 5-Hydroxy-2-oxo-4-ureido-2,5-dihydro-1H-imidazole-5-carboxylate <=> (S)-Allantoin + CO2 (R06604, EC 4.1.1.97). Catalysed by 2-oxo-4-hydroxy-4-carboxy-5-ureidoimidazoline decarboxylase: BFV64_07980.
5. (S)-Allantoin <=> Allantoate. (S)-Allantoin + H2O <=> Allantoate (R02425, EC 3.5.2.5). Catalysed by allantoinase: BFV64_08010.
6. Allantoate <=> Urea. Reaction R02422.

Adenine ribonucleotide degradation, AMP => Urate (module M00958, partly present)
1. AMP => IMP. Reaction R00181.
2. IMP => Inosine. IMP + H2O <=> Inosine + Orthophosphate (R01126, EC 3.1.3.5). Catalysed by 5'-nucleotidase: BFV64_06105; 5'/3'-nucleotidase: BFV64_18480; 5'-nucleotidase / UDP-sugar diphosphatase: ushA (BFV64_05230).
3. From the substrate of step 1: AMP => Adenosine. AMP + H2O <=> Adenosine + Orthophosphate (R00183, EC 3.1.3.5). Catalysed by 5'-nucleotidase: BFV64_06105; 5'/3'-nucleotidase: BFV64_18480; 5'-nucleotidase / UDP-sugar diphosphatase: ushA.
4. Adenosine => Inosine. Adenosine + H2O <=> Inosine + Ammonia (R01560, EC 3.5.4.4). Catalysed by adenosine deaminase: BFV64_09825; purine-nucleoside/S-methyl-5'-thioadenosine phosphorylase / adenosine deaminase: BFV64_17060.
5. Inosine <=> Hypoxanthine. Inosine + Orthophosphate <=> Hypoxanthine + alpha-D-Ribose 1-phosphate (R01863, EC 2.4.2.1). Catalysed by purine-nucleoside phosphorylase: BFV64_16135; purine-nucleoside phosphorylase: BFV64_02905; purine-nucleoside/S-methyl-5'-thioadenosine phosphorylase / adenosine deaminase: BFV64_17060; purine/pyrimidine-nucleoside phosphorylase: BFV64_04715.
6. Hypoxanthine => Xanthine. Reaction R01768 or R01769.
7. Xanthine => Urate. Reaction R02103 or R02107.

Guanine ribonucleotide degradation, GMP => Urate (module M00959, partly present)
1. GMP => Guanosine. GMP + H2O <=> Guanosine + Orthophosphate (R01227, EC 3.1.3.5). Catalysed by 5'-nucleotidase: BFV64_06105; 5'/3'-nucleotidase: BFV64_18480; 5'-nucleotidase / UDP-sugar diphosphatase: ushA.
2. Guanosine <=> Guanine. Guanosine + Orthophosphate <=> Guanine + alpha-D-Ribose 1-phosphate (R02147, EC 2.4.2.1). Catalysed by purine-nucleoside phosphorylase: BFV64_16135; purine-nucleoside phosphorylase: BFV64_02905; purine-nucleoside/S-methyl-5'-thioadenosine phosphorylase / adenosine deaminase: BFV64_17060; purine/pyrimidine-nucleoside phosphorylase: BFV64_04715.
3. Guanine => Xanthine. Guanine + H2O <=> Xanthine + Ammonia (R01676, EC 3.5.4.3). Catalysed by guanine deaminase: BFV64_07990.
4. Xanthine => Urate. Reaction R02103 or R02107.

Further reactions
* D-Ribose 5-phosphate => 5-Phospho-alpha-D-ribose 1-diphosphate. ATP + D-Ribose 5-phosphate <=> AMP + 5-Phospho-alpha-D-ribose 1-diphosphate (R01049, EC 2.7.6.1). Catalysed by ribose-phosphate pyrophosphokinase: BFV64_13110.
* 1-(5'-Phosphoribosyl)-5-amino-4-imidazolecarboxamide <=> 5-Amino-4-imidazolecarboxyamide. 1-(5'-Phosphoribosyl)-5-amino-4-imidazolecarboxamide + Diphosphate <=> 5-Amino-4-imidazolecarboxyamide + 5-Phospho-alpha-D-ribose 1-diphosphate (R04378, EC 2.4.2.7). Catalysed by adenine phosphoribosyltransferase: BFV64_05180.
* AMP => Adenine. AMP + H2O <=> Adenine + D-Ribose 5-phosphate (R00182, EC 3.2.2.4). Catalysed by AMP nucleosidase: BFV64_14505; pyrimidine/purine-5'-nucleotide nucleosidase: BFV64_18655.
* Hypoxanthine => IMP. IMP + Diphosphate <=> Hypoxanthine + 5-Phospho-alpha-D-ribose 1-diphosphate (R01132, EC 2.4.2.8). Catalysed by hypoxanthine phosphoribosyltransferase: BFV64_03600.
* Adenine <=> Deoxyadenosine. Deoxyadenosine + Orthophosphate <=> Adenine + 2-Deoxy-D-ribose 1-phosphate (R02557, EC 2.4.2.1). Catalysed by purine-nucleoside phosphorylase: BFV64_16135; purine-nucleoside phosphorylase: BFV64_02905.
* dAMP <=> dADP. ATP + dAMP <=> ADP + dADP (R01547, EC 2.7.4.3). Catalysed by adenylate kinase: BFV64_05205.
* dAMP <=> Deoxyadenosine. dAMP + H2O <=> Deoxyadenosine + Orthophosphate (R02088, EC 3.1.3.5, 3.1.3.89). Catalysed by 5'-nucleotidase: BFV64_06105; 5'/3'-nucleotidase: BFV64_18480; 5'-deoxynucleotidase: BFV64_15710; 5'-nucleotidase / UDP-sugar diphosphatase: ushA.
* Deoxyadenosine => Deoxyinosine. Deoxyadenosine + H2O <=> Deoxyinosine + Ammonia (R02556, EC 3.5.4.4). Catalysed by adenosine deaminase: BFV64_09825.
* Deoxyinosine <=> Hypoxanthine. Deoxyinosine + Orthophosphate <=> Hypoxanthine + 2-Deoxy-D-ribose 1-phosphate (R02748, EC 2.4.2.1). Catalysed by purine-nucleoside phosphorylase: BFV64_16135; purine-nucleoside phosphorylase: BFV64_02905.
* AMP <=> Adenine. AMP + Diphosphate <=> Adenine + 5-Phospho-alpha-D-ribose 1-diphosphate (R00190, EC 2.4.2.7). Catalysed by adenine phosphoribosyltransferase: BFV64_05180.
* Inosine <=> IMP. ATP + Inosine <=> ADP + IMP (R01131, EC 2.7.1.73). Catalysed by inosine kinase: BFV64_05215.
* Adenosine <=> Adenine. Adenosine + Orthophosphate <=> Adenine + alpha-D-Ribose 1-phosphate (R01561, EC 2.4.2.1). Catalysed by purine-nucleoside phosphorylase: BFV64_16135; purine-nucleoside phosphorylase: BFV64_02905; purine-nucleoside/S-methyl-5'-thioadenosine phosphorylase / adenosine deaminase: BFV64_17060; purine/pyrimidine-nucleoside phosphorylase: BFV64_04715.
* Xanthine => Xanthosine 5'-phosphate. Xanthosine 5'-phosphate + Diphosphate <=> Xanthine + 5-Phospho-alpha-D-ribose 1-diphosphate (R02142, EC 2.4.2.22, 2.4.2.8). Catalysed by hypoxanthine phosphoribosyltransferase: BFV64_03600; xanthine phosphoribosyltransferase: BFV64_04190.
* Xanthosine 5'-phosphate => Xanthosine. Xanthosine 5'-phosphate + H2O <=> Xanthosine + Orthophosphate (R02719, EC 3.1.3.5). Catalysed by 5'-nucleotidase: BFV64_06105; 5'/3'-nucleotidase: BFV64_18480; 5'-nucleotidase / UDP-sugar diphosphatase: ushA.
* Xanthosine <=> Xanthine. Xanthosine + Orthophosphate <=> Xanthine + alpha-D-Ribose 1-phosphate (R02297, EC 2.4.2.1). Catalysed by purine-nucleoside phosphorylase: BFV64_16135; purine-nucleoside phosphorylase: BFV64_02905; purine/pyrimidine-nucleoside phosphorylase: BFV64_04715.
* (S)-Allantoin <=> (R)(-)-Allantoin (R03925, EC 5.1.99.3). Catalysed by allantoin racemase: BFV64_08005.
* Allantoate => (S)-Ureidoglycine. Allantoate + H2O <=> (S)-Ureidoglycine + Ammonia + CO2 (R02423, EC 3.5.3.9). Catalysed by allantoate deiminase: BFV64_08065.
* Urea => HCO3- + Ammonia. Urea + 2 H2O <=> HCO3- + 2 Ammonia (R13420, EC 3.5.1.5). Catalysed by urease subunit alpha: BFV64_19795; urease subunit beta: BFV64_19790; urease subunit gamma: BFV64_19785.
* Oxalureate => Oxamate + Carbamoyl phosphate. Carbamoyl phosphate + Oxamate <=> Orthophosphate + Oxalureate (R02937, EC 2.1.3.5). Catalysed by oxamate carbamoyltransferase: BFV64_08020.
* Carbamoyl phosphate => HCO3- + Ammonia. ATP + Ammonia + HCO3- <=> ADP + Carbamoyl phosphate + H2O (R00150, EC 2.7.2.2). Catalysed by carbamate kinase: BFV64_02235, BFV64_18015.
* Oxamate => Oxalate + Ammonia. Oxamate + H2O <=> Oxalate + Ammonia (R11617, EC 3.5.1.126). Catalysed by oxamate amidohydrolase: BFV64_08030.
* (S)-Ureidoglycine => Glycine + Oxalureate. (S)-Ureidoglycine + Glyoxylate <=> Glycine + Oxalureate (R10908, EC 2.6.1.112). Catalysed by (S)-ureidoglycine---glyoxylate transaminase: BFV64_08060.
* P1,P4-Bis(5'-adenosyl)tetraphosphate => ADP. P1,P4-Bis(5'-adenosyl)tetraphosphate + H2O <=> 2 ADP (R00125, EC 3.6.1.41). Catalysed by bis(5'-nucleosyl)-tetraphosphatase (symmetrical): BFV64_03180.
* ATP => AMP. ATP + H2O <=> AMP + Diphosphate (R00087, EC 3.6.1.9). Catalysed by nucleoside triphosphate diphosphatase: BFV64_18590.
* ATP => 3',5'-Cyclic AMP. ATP <=> 3',5'-Cyclic AMP + Diphosphate (R00089, EC 4.6.1.1). Catalysed by adenylate cyclase, class 1: BFV64_22620.
* 3',5'-Cyclic AMP => AMP. 3',5'-Cyclic AMP + H2O <=> AMP (R00191, EC 3.1.4.53). Catalysed by 3',5'-cyclic-AMP phosphodiesterase: BFV64_19660.
* ATP => dATP. ATP + Formate <=> dATP + CO2 + H2O (R11634, EC 1.1.98.6). Catalysed by ribonucleoside-triphosphate reductase (formate): BFV64_02140.
* GMP => IMP. IMP + Ammonia + NADP+ <=> GMP + NADPH + H+ (R01134, EC 1.7.1.7). Catalysed by GMP reductase: BFV64_03445.
* GMP <=> Guanosine. ATP + Guanosine <=> ADP + GMP (R01228, EC 2.7.1.73). Catalysed by inosine kinase: BFV64_05215.
* Guanine => GMP. GMP + Diphosphate <=> Guanine + 5-Phospho-alpha-D-ribose 1-diphosphate (R01229, EC 2.4.2.22, 2.4.2.8). Catalysed by hypoxanthine phosphoribosyltransferase: BFV64_03600; xanthine phosphoribosyltransferase: BFV64_04190.
* dGTP => dGMP. dGTP + H2O <=> dGMP + Diphosphate (R01855, EC 3.6.1.-). Catalysed by XTP/dITP diphosphohydrolase: BFV64_19325.
* dGMP <=> Deoxyguanosine. dGMP + H2O <=> Deoxyguanosine + Orthophosphate (R01968, EC 3.1.3.5, 3.1.3.89). Catalysed by 5'-nucleotidase: BFV64_06105; 5'/3'-nucleotidase: BFV64_18480; 5'-deoxynucleotidase: BFV64_15710; 5'-nucleotidase / UDP-sugar diphosphatase: ushA.
* dGMP <=> dGDP. ATP + dGMP <=> ADP + dGDP (R02090, EC 2.7.4.8). Catalysed by guanylate kinase: BFV64_00390.
* N6-Succino-2-amino-2'-deoxyadenylate => dZMP. N6-Succino-2-amino-2'-deoxyadenylate <=> dZMP + Fumarate (R12851, EC 4.3.2.2). Catalysed by adenylosuccinate lyase: BFV64_08885.
* dZMP => dZDP. dZMP + ATP <=> dZDP + ADP (R12852, EC 2.7.4.8). Catalysed by guanylate kinase: BFV64_00390.
* dZDP => dZTP. dZDP + ATP <=> dZTP + ADP (R12853, EC 2.7.4.6). Catalysed by nucleoside-diphosphate kinase: BFV64_16600.
* Deoxyguanosine <=> Guanine. Deoxyguanosine + Orthophosphate <=> Guanine + 2-Deoxy-D-ribose 1-phosphate (R01969, EC 2.4.2.1). Catalysed by purine-nucleoside phosphorylase: BFV64_16135; purine-nucleoside phosphorylase: BFV64_02905.
* dGTP => Deoxyguanosine. dGTP + H2O <=> Deoxyguanosine + Triphosphate (R01856, EC 3.1.5.1). Catalysed by dGTPase: BFV64_03795.
* GTP => GMP. GTP + H2O <=> GMP + Diphosphate (R00426, EC 3.6.1.9). Catalysed by nucleoside triphosphate diphosphatase: BFV64_18590.
* GTP => Guanosine 3'-diphosphate 5'-triphosphate. ATP + GTP <=> AMP + Guanosine 3'-diphosphate 5'-triphosphate (R00429, EC 2.7.6.5). Catalysed by GTP pyrophosphokinase: BFV64_18595; GTP diphosphokinase / guanosine-3',5'-bis(diphosphate) 3'-diphosphatase: BFV64_00380.
* Guanosine 3'-diphosphate 5'-triphosphate <=> Guanosine 3',5'-bis(diphosphate). Guanosine 3'-diphosphate 5'-triphosphate + H2O <=> Guanosine 3',5'-bis(diphosphate) + Orthophosphate (R03409, EC 3.6.1.11, 3.6.1.40). Catalysed by exopolyphosphatase / guanosine-5'-triphosphate,3'-diphosphate pyrophosphatase: BFV64_16415, BFV64_22740.
* Guanosine 3',5'-bis(diphosphate) <=> GDP. Guanosine 3',5'-bis(diphosphate) + H2O <=> GDP + Diphosphate (R00336, EC 3.1.7.2). Catalysed by GTP diphosphokinase / guanosine-3',5'-bis(diphosphate) 3'-diphosphatase: BFV64_00380.
* GTP => 3',5'-Cyclic GMP. GTP <=> 3',5'-Cyclic GMP + Diphosphate (R00434, EC 4.6.1.1). Catalysed by adenylate cyclase, class 1: BFV64_22620.
* GTP => dGTP. GTP + Formate <=> dGTP + CO2 + H2O (R11633, EC 1.1.98.6). Catalysed by ribonucleoside-triphosphate reductase (formate): BFV64_02140.
* ITP => IDP. ITP + H2O <=> IDP + Orthophosphate (R00719, EC 3.6.1.73). Catalysed by inosine/xanthosine triphosphatase: BFV64_02990.
* IDP <=> ITP. ATP + IDP <=> ADP + ITP (R00722, EC 2.7.4.6). Catalysed by nucleoside-diphosphate kinase: BFV64_16600.
* ITP => IMP. ITP + H2O <=> IMP + Diphosphate (R00720, EC 3.6.1.66). Catalysed by XTP/dITP diphosphohydrolase: BFV64_19325; nucleoside triphosphate diphosphatase: BFV64_18590.
* ADP-ribose => D-Ribose 5-phosphate. ADP-ribose + H2O <=> AMP + D-Ribose 5-phosphate (R01054, EC 3.6.1.13, 3.6.1.-). Catalysed by ADP-ribose diphosphatase: BFV64_19670.
* alpha-D-Ribose 1-phosphate <=> D-Ribose 5-phosphate (R01057, EC 5.4.2.2, 5.4.2.7). Catalysed by phosphoglucomutase: BFV64_06170; phosphopentomutase: BFV64_02900.
* XTP => Xanthosine 5'-phosphate. XTP + H2O <=> Xanthosine 5'-phosphate + Diphosphate (R02720, EC 3.6.1.66). Catalysed by XTP/dITP diphosphohydrolase: BFV64_19325.
* dIDP <=> dITP. ATP + dIDP <=> ADP + dITP (R03530, EC 2.7.4.6). Catalysed by nucleoside-diphosphate kinase: BFV64_16600.
* dITP => 2'-Deoxyinosine 5'-phosphate. dITP + H2O <=> 2'-Deoxyinosine 5'-phosphate + Diphosphate (R03531, EC 3.6.1.66). Catalysed by XTP/dITP diphosphohydrolase: BFV64_19325.
* 2',3'-Cyclic AMP => 3'-AMP. 2',3'-Cyclic AMP + H2O <=> 3'-AMP (R03537, EC 3.1.4.16). Catalysed by 2',3'-cyclic-nucleotide 2'-phosphodiesterase / 3'-nucleotidase: BFV64_01935.
* 3'-AMP => Adenosine. 3'-AMP + H2O <=> Adenosine + Orthophosphate (R01562, EC 3.1.3.6). Catalysed by 2',3'-cyclic-nucleotide 2'-phosphodiesterase / 3'-nucleotidase: BFV64_01935; 5'/3'-nucleotidase: BFV64_18480.
* 2',3'-Cyclic GMP => Guanosine 3'-phosphate. 2',3'-Cyclic GMP + H2O <=> Guanosine 3'-phosphate (R05135, EC 3.1.4.16). Catalysed by 2',3'-cyclic-nucleotide 2'-phosphodiesterase / 3'-nucleotidase: BFV64_01935.
* Guanosine 3'-phosphate => Guanosine. Guanosine 3'-phosphate + H2O <=> Guanosine + Orthophosphate (R02148, EC 3.1.3.6). Catalysed by 2',3'-cyclic-nucleotide 2'-phosphodiesterase / 3'-nucleotidase: BFV64_01935; 5'/3'-nucleotidase: BFV64_18480.
* Sulfate => Adenylyl sulfate. ATP + Sulfate <=> Diphosphate + Adenylyl sulfate (R00529, EC 2.7.7.4). Catalysed by sulfate adenylyltransferase subunit 1: BFV64_18515; sulfate adenylyltransferase subunit 2: BFV64_18520.
* Adenylyl sulfate => 3'-Phosphoadenylyl sulfate. ATP + Adenylyl sulfate <=> ADP + 3'-Phosphoadenylyl sulfate (R00509, EC 2.7.1.25). Catalysed by adenylylsulfate kinase: BFV64_18510.

Modules complete in this genome
* De novo purine biosynthesis, PRPP + glutamine => IMP (M00048)
* Adenine ribonucleotide biosynthesis, IMP => ADP,ATP (M00049)
* Guanine ribonucleotide biosynthesis, IMP => GDP,GTP (M00050)
* Deoxyribonucleotide biosynthesis, ADP/GDP/CDP/UDP => dATP/dGTP/dCTP/dUTP (M00053)
* PRPP biosynthesis, ribose-5P => PRPP (M00005)
